Biotin metabolism in bacterium LF-3
Subsystem of 1504823.0 (lanl/friendlyNets), a genome-scale metabolic model of bacterium LF-3. It holds 6 reactions and 4 genes.
The model file names no subsystems; reactions are grouped by the subsystem or pathway that their identifiers have in BiGG, VMH, KEGG or MetaCyc, so a group may be only a fragment of its pathway.

1. Biotin:CoA ligase (AMP-forming), EC 6.2.1.11, 6.3.4.10, 6.3.4.11
   BIOT + ATP -> PPi + Biotinyl-5-AMP  (cytosol)
   Genes: MDA1352922.1

2. Biotinyl-5'-AMP:apo-[carboxylase] ligase (AMP-forming), EC 6.3.4.10, 6.3.4.11, 6.3.4.15
   Biotinyl-5-AMP + Apo-[carboxylase] <-> AMP + H+ + Holo-[carboxylase]  (cytosol)
   Genes: MDA1352922.1

3. 6-Carboxyhexanoyl-CoA:L-alanine C-carboxyhexanoyltransferase (decarboxylating), EC 2.3.1.47
   Pimeloyl-CoA + L-Alanine + H+ -> CoA + CO2 + 8-Amino-7-oxononanoate  (cytosol)
   Genes: MDA1353264.1

4. S-Adenosyl-L-methionine:8-amino-7-oxononanoate aminotransferase, EC 2.6.1.62
   8-Amino-7-oxononanoate + S-Adenosyl-L-methionine <-> 7-8-Diaminononanoate + S-Adenosyl-4-methylthio-2-oxobutanoate  (cytosol)
   Genes: MDA1353260.1

5. 7,8-Diaminononanoate:carbon-dioxide cyclo-ligase, EC 6.3.3.3
   ATP + CO2 + 7-8-Diaminononanoate -> Dethiobiotin + ADP + Phosphate + 3 H+  (cytosol)
   Genes: MDA1353261.1

6. RXN-11484, EC 2.3.1.47
   7-Hydroxy-7-oxoheptanoyl-[acyl-carrier protein] + L-Alanine + H+ -> CO2 + 8-Amino-7-oxononanoate + ACP  (cytosol)
   Genes: MDA1353264.1

Genes: MDA1352922.1, MDA1353260.1, MDA1353261.1, MDA1353264.1